2775506928_genes (wtscott31/megasphaera-mjr8396c-gem): biotin biosynthesis from 8-amino-7-oxononanoate I
Organism: an organism or community that the file does not name
3 reactions and 2 genes.

1. S-Adenosyl-L-methionine:8-amino-7-oxononanoate aminotransferase (rxn02312_c0), EC 2.6.1.62
   S-Adenosyl-L-methionine + 8-Amino-7-oxononanoate ⇌ 7-8-Diaminononanoate + S-Adenosyl-4-methylthio-2-oxobutanoate  (cytosol)
   Genes: 2776381876

2. 7,8-Diaminononanoate:carbon-dioxide cyclo-ligase (rxn02277_c0), EC 6.3.3.3
   CO2 + ATP + 7-8-Diaminononanoate → Phosphate + 3 H+ + ADP + Dethiobiotin  (cytosol)

3. Dethiobiotin:sulfur sulfurtransferase (rxn05927_c0), EC 2.8.1.6
   2 S-Adenosyl-L-methionine + Dethiobiotin + 2 Reducedferredoxin + S → 2 L-Methionine + BIOT + 2 Oxidizedferredoxin + 2 5'-Deoxyadenosine  (cytosol)
   Genes: 2776382218

Genes: 2776381876, 2776382218